# Nucleotide metabolism - Anaplasma marginale Dawn
KEGG pathway amw01232
Organism: Anaplasma marginale Dawn (Prokaryotes > Bacteria > Alphaproteobacteria > Anaplasma)
The steps and any description are KEGG's general ones. This genome's genes are matched to them by orthology.
Class: Pathway map

## Deoxyribonucleotide biosynthesis, ADP/GDP/CDP/UDP => dATP/dGTP/dCTP/dUTP (module M00053, complete in this genome)
1. ADP => dADP. dADP + Thioredoxin disulfide + H2O <=> Thioredoxin + ADP (R02017, EC 1.17.4.1). Catalysed by ribonucleoside-diphosphate reductase alpha chain: U370_03230; ribonucleoside-diphosphate reductase beta chain: U370_01810.
2. dADP <=> dATP. ATP + dADP <=> ADP + dATP (R01137, EC 2.7.4.6). Catalysed by nucleoside-diphosphate kinase: ndk (U370_04280).
3. New starting compound: GDP => dGDP. dGDP + Thioredoxin disulfide + H2O <=> GDP + Thioredoxin (R02019, EC 1.17.4.1). Catalysed by ribonucleoside-diphosphate reductase alpha chain: U370_03230; ribonucleoside-diphosphate reductase beta chain: U370_01810.
4. dGDP <=> dGTP. ATP + dGDP <=> ADP + dGTP (R01857, EC 2.7.4.6). Catalysed by nucleoside-diphosphate kinase: ndk.
5. New starting compound: CDP => dCDP. dCDP + Thioredoxin disulfide + H2O <=> Thioredoxin + CDP (R02024, EC 1.17.4.1). Catalysed by ribonucleoside-diphosphate reductase alpha chain: U370_03230; ribonucleoside-diphosphate reductase beta chain: U370_01810.
6. dCDP <=> dCTP. ATP + dCDP <=> ADP + dCTP (R02326, EC 2.7.4.6). Catalysed by nucleoside-diphosphate kinase: ndk.
7. New starting compound: UDP <=> dUDP. dUDP + Thioredoxin disulfide + H2O <=> Thioredoxin + UDP (R02018, EC 1.17.4.1). Catalysed by ribonucleoside-diphosphate reductase alpha chain: U370_03230; ribonucleoside-diphosphate reductase beta chain: U370_01810.
8. dUDP <=> dUTP. ATP + dUDP <=> ADP + dUTP (R02331, EC 2.7.4.6). Catalysed by nucleoside-diphosphate kinase: ndk.

## Pyrimidine deoxyribonucleotide biosynthesis, UDP => dTTP (module M00938, complete in this genome)
1. UDP <=> dUDP. Reaction R02018 (U370_03230, U370_01810), as in step 7 of module M00053.
2. dUDP <=> dUTP. Reaction R02331 (ndk), as in step 8 of module M00053.
3. dUTP => dUMP. dUTP + H2O <=> dUMP + Diphosphate (R02100, EC 3.6.1.23). Catalysed by dUTP diphosphatase: U370_03010.
4. dUMP => dTMP. 5,10-Methylenetetrahydrofolate + dUMP + NADPH + H+ <=> Tetrahydrofolate + dTMP + NADP+ (R06613, EC 2.1.1.148). Catalysed by thymidylate synthase (FAD): U370_00635.
5. dTMP => dTDP. ATP + dTMP <=> ADP + dTDP (R02094, EC 2.7.4.9). Catalysed by dTMP kinase: U370_00410.
6. dTDP <=> dTTP. ATP + dTDP <=> ADP + dTTP (R02093, EC 2.7.4.6). Catalysed by nucleoside-diphosphate kinase: ndk.

## Adenine ribonucleotide biosynthesis, IMP => ADP,ATP (module M00049, partly present)
1. IMP => N6-(1,2-Dicarboxyethyl)-AMP. GTP + IMP + L-Aspartate <=> GDP + Orthophosphate + N6-(1,2-Dicarboxyethyl)-AMP (R01135, EC 6.3.4.4). Catalysed by adenylosuccinate synthase: U370_03215.
2. N6-(1,2-Dicarboxyethyl)-AMP => AMP. Reaction R01083. No gene is listed for this step.
3. AMP <=> ADP. ATP + AMP <=> 2 ADP (R00127, EC 2.7.4.3). Catalysed by adenylate kinase: U370_03380.
4. ADP <=> ATP. ATP + NDP <=> ADP + Nucleoside triphosphate (R00331, EC 2.7.4.6). Catalysed by nucleoside-diphosphate kinase: ndk.

## Guanine ribonucleotide biosynthesis, IMP => GDP,GTP (module M00050, partly present)
1. IMP => Xanthosine 5'-phosphate. IMP + NAD+ + H2O <=> Xanthosine 5'-phosphate + NADH + H+ (R01130, EC 1.1.1.205). Catalysed by IMP dehydrogenase: U370_00390.
2. Xanthosine 5'-phosphate => GMP. Reaction R01230 or R01231. No gene is listed for this step.
3. GMP <=> GDP. ATP + GMP <=> ADP + GDP (R00332, EC 2.7.4.8). Catalysed by guanylate kinase: U370_00660.
4. GDP <=> GTP. ATP + GDP <=> ADP + GTP (R00330, EC 2.7.4.6). Catalysed by nucleoside-diphosphate kinase: ndk.

## Further reactions
IMP => Inosine. IMP + H2O <=> Inosine + Orthophosphate (R01126, EC 3.1.3.5). Catalysed by 5'/3'-nucleotidase: U370_01685.
AMP => Adenosine. AMP + H2O <=> Adenosine + Orthophosphate (R00183, EC 3.1.3.5). Catalysed by 5'/3'-nucleotidase: U370_01685.
UDP <=> UTP. ATP + UDP <=> ADP + UTP (R00156, EC 2.7.4.6). Catalysed by nucleoside-diphosphate kinase: ndk.
CTP <=> CDP. ATP + CDP <=> ADP + CTP (R00570, EC 2.7.4.6). Catalysed by nucleoside-diphosphate kinase: ndk.
GMP => Guanosine. GMP + H2O <=> Guanosine + Orthophosphate (R01227, EC 3.1.3.5). Catalysed by 5'/3'-nucleotidase: U370_01685.
dGMP => Deoxyguanosine. dGMP + H2O <=> Deoxyguanosine + Orthophosphate (R01968, EC 3.1.3.5). Catalysed by 5'/3'-nucleotidase: U370_01685.
dGMP <=> dGDP. ATP + dGMP <=> ADP + dGDP (R02090, EC 2.7.4.8). Catalysed by guanylate kinase: U370_00660.
UMP => Uridine. UMP + H2O <=> Uridine + Orthophosphate (R00963, EC 3.1.3.5). Catalysed by 5'/3'-nucleotidase: U370_01685.
CMP => Cytidine. CMP + H2O <=> Cytidine + Orthophosphate (R00511, EC 3.1.3.5). Catalysed by 5'/3'-nucleotidase: U370_01685.
CMP <=> CDP. ATP + CMP <=> ADP + CDP (R00512, EC 2.7.4.25). Catalysed by CMP/dCMP kinase: U370_03475.
dUMP => dUDP. ATP + dUMP <=> ADP + dUDP (R02098, EC 2.7.4.9). Catalysed by dTMP kinase: U370_00410.
dUMP => Deoxyuridine. dUMP + H2O <=> Deoxyuridine + Orthophosphate (R02102, EC 3.1.3.5). Catalysed by 5'/3'-nucleotidase: U370_01685.
dCMP => Deoxycytidine. dCMP + H2O <=> Deoxycytidine + Orthophosphate (R01664, EC 3.1.3.5). Catalysed by 5'/3'-nucleotidase: U370_01685.
dCMP <=> dCDP. ATP + dCMP <=> ADP + dCDP (R01665, EC 2.7.4.25). Catalysed by CMP/dCMP kinase: U370_03475.
dTMP => Thymidine. dTMP + H2O <=> Thymidine + Orthophosphate (R01569, EC 3.1.3.5). Catalysed by 5'/3'-nucleotidase: U370_01685.
dTTP => dTMP. dTTP + H2O <=> dTMP + Diphosphate (R11323, EC 3.6.1.-). Catalysed by nucleoside triphosphate pyrophosphatase: U370_02960.
Xanthosine 5'-phosphate => Xanthosine. Xanthosine 5'-phosphate + H2O <=> Xanthosine + Orthophosphate (R02719, EC 3.1.3.5). Catalysed by 5'/3'-nucleotidase: U370_01685.
UTP => UMP. UTP + H2O <=> UMP + Diphosphate (R00662, EC 3.6.1.-). Catalysed by nucleoside triphosphate pyrophosphatase: U370_02960.
CTP => CMP. CTP + H2O <=> CMP + Diphosphate (R00515, EC 3.6.1.-). Catalysed by nucleoside triphosphate pyrophosphatase: U370_02960.
dIDP <=> dITP. ATP + dIDP <=> ADP + dITP (R03530, EC 2.7.4.6). Catalysed by nucleoside-diphosphate kinase: ndk.
2'-Deoxyinosine 5'-phosphate => Deoxyinosine. 2'-Deoxyinosine 5'-phosphate + H2O <=> Deoxyinosine + Orthophosphate (R12958, EC 3.1.3.5). Catalysed by 5'/3'-nucleotidase: U370_01685.
IDP <=> ITP. ATP + IDP <=> ADP + ITP (R00722, EC 2.7.4.6). Catalysed by nucleoside-diphosphate kinase: ndk.
dAMP <=> dADP. ATP + dAMP <=> ADP + dADP (R01547, EC 2.7.4.3). Catalysed by adenylate kinase: U370_03380.
dAMP => Deoxyadenosine. dAMP + H2O <=> Deoxyadenosine + Orthophosphate (R02088, EC 3.1.3.5). Catalysed by 5'/3'-nucleotidase: U370_01685.

## Modules complete in this genome
Deoxyribonucleotide biosynthesis, ADP/GDP/CDP/UDP => dATP/dGTP/dCTP/dUTP (M00053)
Pyrimidine deoxyribonucleotide biosynthesis, UDP => dTTP (M00938)
